07_14_2015_model (marichards/methanococcus): Branched Chain Amino Acid Biosynthesis
Organism: an organism or community that the file does not name
8 reactions and 6 genes.

1. L-Leucine:2-oxoglutarate aminotransferase (rxn00806_c0), EC 2.6.1.42, 2.6.1.6, 2.6.1.67
   2-Oxoglutarate + L-Leucine <=> L-Glutamate + 4MOP  (cytosol)
   Genes: mmp0132

2. 2,3-Dihydroxy-3-methylbutanoate hydro-lyase (rxn00898_c0), EC 4.2.1.9
   2_3-Dihydroxy-isovalerate => H2O + 3-Methyl-2-oxobutanoate  (cytosol)
   Genes: mmp0318

3. 3-Carboxy-3-hydroxy-4-methylpentanoate 3-methyl-2-oxobutanoate-lyase (rxn00902_c0), EC 2.3.3.13, 4.1.3.12
   Acetyl-CoA + H2O + 3-Methyl-2-oxobutanoate => H + CoA + 2-Isopropylmalate  (cytosol)
   Genes: mmp1063

4. 2-Isopropylmalate hydro-lyase (rxn02789_c0), EC 4.2.1.33
   2-Isopropylmalate <=> H2O + 2-Isopropylmaleate  (cytosol)
   Genes: mmp0136 or mmp1149

5. 3-Isopropylmalate hydro-lyase (rxn02811_c0), EC 4.2.1.33
   3-Isopropylmalate <=> H2O + 2-Isopropylmaleate  (cytosol)
   Genes: mmp1149 and mmp0136

6. (R)-2,3-Dihydroxy-3-methylpentanoate hydro-lyase (rxn03437_c0), EC 4.2.1.9
   2_3-Dihydroxy-3-methylvalerate => H2O + 3MOP  (cytosol)
   Genes: mmp0318

7. 3-Isopropylmalate:NAD+ oxidoreductase (rxn03062_c0), EC 1.1.1.85
   NAD + 3-Isopropylmalate <=> H + NADH + 2-isopropyl-3-oxosuccinate  (cytosol)
   Genes: mmp0539

8. L-threonine ammonia-lyase (rxn00737_c0), EC 4.3.1.19
   L-Threonine => NH3 + 2-Oxobutyrate  (cytosol)